AGORA 1.03 Odoribacter laneus YIT 12061: Histidine metabolism
Organism: Odoribacter laneus YIT 12061
16 reactions and 18 genes.

- ATP + 5-Phospho-alpha-D-ribose 1-diphosphate -> Diphosphate + 1-(5-Phosphoribosyl)-ATP in the cytosol. ATP phosphoribosyltransferase (EC 2.4.2.17), encoded by 742817.3.peg.1814 or 742817.3.peg.1819.
- H2O + 1-(5-Phosphoribosyl)-ATP -> H+ + Diphosphate + 1-(5-Phosphoribosyl)-AMP in the cytosol. phosphoribosyl-ATP pyrophosphatase (EC 3.6.1.31), encoded by g.27487.CDS.1420 and g.27487.CDS.1420.
- H2O + 1-(5-Phosphoribosyl)-AMP -> 1-(5-Phosphoribosyl)-5-[(5-phosphoribosylamino)methylideneamino]imidazole-4-carboxamide in the cytosol. phosphoribosyl-AMP cyclohydrolase (EC 3.5.4.19), encoded by g.27487.CDS.1420 and g.27487.CDS.1420.
- 1-(5-Phosphoribosyl)-5-[(5-phosphoribosylamino)methylideneamino]imidazole-4-carboxamide <-> 5-[(5-phospho-1-deoxyribulos-1-ylamino)methylideneamino]-1-(5-phosphoribosyl)imidazole-4-carboxamide in the cytosol. 1-(5-phosphoribosyl)-5-[(5-phosphoribosylamino)methylideneamino)imidazole-4-carboxamide isomerase (EC 5.3.1.16), encoded by g.27487.CDS.1032.
- L-glutamine + 5-[(5-phospho-1-deoxyribulos-1-ylamino)methylideneamino]-1-(5-phosphoribosyl)imidazole-4-carboxamide -> 5-Amino-1-(5-Phospho-D-ribosyl)imidazole-4-carboxamide + D-erythro-1-(Imidazol-4-yl)glycerol 3-phosphate + L-glutamate(1-) + H+ in the cytosol. Imidazole-glycerol-3-phosphate synthase (EC 2.4.2.-, 4.1.3.-, 4.3.2.), encoded by 742817.3.peg.1815.
- D-erythro-1-(Imidazol-4-yl)glycerol 3-phosphate -> H2O + 3-(Imidazol-4-yl)-2-oxopropyl phosphate in the cytosol. imidazoleglycerol-phosphate dehydratase (EC 4.2.1.19), encoded by 742817.3.peg.1816.
- 2-Oxoglutarate + L-Histidinol phosphate <-> L-glutamate(1-) + 3-(Imidazol-4-yl)-2-oxopropyl phosphate in the cytosol. Histidinol-phosphate aminotransferase (EC 2.6.1.9), encoded by 742817.3.peg.1503 or 742817.3.peg.1817.
- H2O + L-Histidinol phosphate -> L-Histidinol + phosphate in the cytosol. histidinol-phosphatase (EC 3.1.3.15), encoded by 742817.3.peg.1816 or 742817.3.peg.823.
- H2O + L-Histidinol + 2 NAD+ -> 3 H+ + L-histidine + 2 NADH in the cytosol. histidinol dehydrogenase (EC 1.1.1.23), encoded by 742817.3.peg.1812 or 742817.3.peg.1818.
- L-histidine -> Ammonium + Urocanate in the cytosol. Histidase, encoded by g.27487.CDS.3050.
- H2O + Urocanate -> 4-Imidazolone-5-propanoate in the cytosol. Urocanase (EC 4.2.1.49), encoded by g.27487.CDS.63.
- 4-Imidazolone-5-propanoate + H2O -> N-Formimidoyl-L-glutamate + H+ in the cytosol. Imidazolonepropionase (EC 3.5.2, 3.5.2.7), encoded by g.27487.CDS.1178 or g.27487.CDS.580.
- N-Formimidoyl-L-glutamate + H2O + H+ -> Formamide + L-glutamate(1-) in the cytosol. formimidoylglutamase (EC 3.5.3.8), encoded by g.27487.CDS.1195.
- L-Histidinol + NAD+ <-> H+ + L-Histidinal + NADH in the cytosol. L-histidinol:NAD+ oxidoreductase, encoded by g.27487.CDS.1090 or g.27487.CDS.1090.
- H2O + L-Histidinal + NAD+ -> 2 H+ + L-histidine + NADH in the cytosol. L-histidinal:NAD+ oxidoreductase, encoded by g.27487.CDS.1090 or g.27487.CDS.1090.
- H2O + imidazole-4-acetaldehyde + NAD+ -> 2 H+ + imidazol-4-ylacetate + NADH in the cytosol. Imidazole Acetaldeyde Dehydrogenase (EC 1.2.1.3), encoded by g.27487.CDS.362.